Starch and sucrose metabolism - Pantoea sp. PSNIH1
KEGG pathway pant00500
Organism: Pantoea sp. PSNIH1 (Prokaryotes > Bacteria > Enterobacteria > Pantoea)
Derived from the reference map by orthology, which does not show that the pathway is active here.
Class: Metabolism > Carbohydrate metabolism

[Trehalose biosynthesis, D-glucose-1P => trehalose (module M00565, complete in this genome)]
1) D-Glucose 1-phosphate => ADP-glucose. ATP + D-Glucose 1-phosphate <=> Diphosphate + ADP-glucose (R00948, EC 2.7.7.27). Catalysed by glucose-1-phosphate adenylyltransferase: glgC (PSNIH1_06845).
2) ADP-glucose => Amylose. ADP-glucose + Amylose <=> ADP + Amylose (R02421, EC 2.4.1.21). Catalysed by starch synthase: glgA (PSNIH1_06850).
3) Amylose <=> Starch (R02110, EC 2.4.1.18). Catalysed by 1,4-alpha-glucan branching enzyme: PSNIH1_06835.
4) Starch => Maltodextrin. Starch + n H2O <=> (n+1) Maltodextrin (R11261, EC 3.2.1.68). Catalysed by isoamylase: PSNIH1_p01930.
5) Maltodextrin <=> 1-alpha-D-[(1->4)-alpha-D-Glucosyl](n-1)-alpha-D-glucopyranoside (R01824, EC 5.4.99.15). Catalysed by (1->4)-alpha-D-glucan 1-alpha-D-glucosylmutase: PSNIH1_p01935.
6) 1-alpha-D-[(1->4)-alpha-D-Glucosyl](n-1)-alpha-D-glucopyranoside => alpha,alpha-Trehalose. 1-alpha-D-[(1->4)-alpha-D-Glucosyl](n-1)-alpha-D-glucopyranoside + H2O <=> alpha,alpha-Trehalose + Maltodextrin (R11256, EC 3.2.1.141). Catalysed by maltooligosyltrehalose trehalohydrolase: PSNIH1_p01940.

[Glycogen degradation, glycogen => glucose-6P (module M00855, complete in this genome)]
1) Starch => D-Glucose 1-phosphate. Starch + Orthophosphate <=> Amylose + D-Glucose 1-phosphate (R02111, EC 2.4.1.1). Catalysed by glycogen phosphorylase: PSNIH1_06855, PSNIH1_p00795; 4-alpha-glucanotransferase: malQ (PSNIH1_04735), malQ (PSNIH1_p00790); glycogen debranching enzyme: PSNIH1_06840.
2) D-Glucose 1-phosphate <=> D-Glucose 6-phosphate (R08639, EC 5.4.2.2). Catalysed by phosphoglucomutase: PSNIH1_10260.

[Further reactions]
* D-Glucose 1-phosphate => UDP-glucose. UTP + D-Glucose 1-phosphate <=> Diphosphate + UDP-glucose (R00289, EC 2.7.7.9). Catalysed by UTP--glucose-1-phosphate uridylyltransferase: PSNIH1_14215, PSNIH1_15950.
* D-Glucose => D-Glucose 6-phosphate. ATP + D-Glucose <=> ADP + D-Glucose 6-phosphate (R00299, EC 2.7.1.2). Catalysed by glucokinase: glk (PSNIH1_00850).
* alpha,alpha-Trehalose => D-Glucose. alpha,alpha-Trehalose + H2O <=> 2 D-Glucose (R00010, EC 3.2.1.28). Catalysed by alpha,alpha-trehalase: treF (PSNIH1_02710), treA (PSNIH1_12155).
* D-Glucose 6-phosphate <=> D-Fructose 6-phosphate (R00771, EC 5.3.1.9). Catalysed by glucose-6-phosphate isomerase: pgi (PSNIH1_06810).
* UDP-glucose + D-Glucose 6-phosphate => alpha,alpha'-Trehalose 6-phosphate. UDP-glucose + alpha-D-Glucose 6-phosphate <=> UDP + alpha,alpha'-Trehalose 6-phosphate (R02737, EC 2.4.1.15). Catalysed by trehalose 6-phosphate synthase: PSNIH1_12310.
* alpha,alpha'-Trehalose 6-phosphate => alpha,alpha-Trehalose. alpha,alpha'-Trehalose 6-phosphate + H2O <=> alpha,alpha-Trehalose + Orthophosphate (R02778, EC 3.1.3.12). Catalysed by trehalose 6-phosphate phosphatase: PSNIH1_12305.
* alpha,alpha-Trehalose => alpha,alpha'-Trehalose 6-phosphate. alpha,alpha-Trehalose + Protein N(pi)-phospho-L-histidine <=> alpha,alpha'-Trehalose 6-phosphate + Protein histidine (R02780, EC 2.7.1.201). Catalysed by sugar PTS system EIIA component: PSNIH1_00980.
* Cellobiose => D-Glucose. Cellobiose + H2O <=> 2 D-Glucose (R00306, EC 3.2.1.21). Catalysed by beta-glucosidase: PSNIH1_10685.
* Cellobiose => 6-Phospho-beta-D-glucosyl-(1,4)-D-glucose. Protein N(pi)-phospho-L-histidine + Cellobiose <=> Protein histidine + 6-Phospho-beta-D-glucosyl-(1,4)-D-glucose (R11172, EC 2.7.1.205). Catalysed by cellobiose PTS system EIIA component: PSNIH1_09260; cellobiose PTS system EIIB component: PSNIH1_09250; cellobiose PTS system EIIC component: PSNIH1_09255.
* 6-Phospho-beta-D-glucosyl-(1,4)-D-glucose => D-Glucose 6-phosphate + D-Glucose. 6-Phospho-beta-D-glucosyl-(1,4)-D-glucose + H2O <=> D-Glucose + D-Glucose 6-phosphate (R00839, EC 3.2.1.86). Catalysed by 6-phospho-beta-glucosidase: PSNIH1_02410, PSNIH1_09265, PSNIH1_p01020.
* Cellodextrin => Cellobiose + D-Glucose. Cellodextrin + (n-2) H2O <=> (n-2) D-Glucose + Cellobiose (R02887, EC 3.2.1.21). Catalysed by beta-glucosidase: PSNIH1_10685.
* Starch <=> Dextrin + Maltose (R02112, EC 3.2.1.1). Catalysed by alpha-amylase: PSNIH1_p00435.
* Maltose => Maltose 6'-phosphate. Protein N(pi)-phospho-L-histidine + Maltose <=> Protein histidine + Maltose 6'-phosphate (R04111, EC 2.7.1.208). Catalysed by sugar PTS system EIIA component: PSNIH1_00980; maltose/glucose PTS system EIICB component: PSNIH1_13950.
* Maltose => D-Glucose + Amylose. Amylose + n D-Glucose <=> n Maltose (R05196, EC 2.4.1.25). Catalysed by 4-alpha-glucanotransferase: malQ.
* Maltodextrin => Maltose. Maltodextrin + H2O <=> Maltose (R11262, EC 3.2.1.1). Catalysed by alpha-amylase: PSNIH1_p00435.
* Sucrose => D-Glucose + D-Fructose. Sucrose + H2O <=> D-Fructose + D-Glucose (R00801, EC 3.2.1.26). Catalysed by beta-fructofuranosidase: PSNIH1_p00155.
* D-Fructose => D-Fructose 6-phosphate. ATP + D-Fructose <=> ADP + D-Fructose 6-phosphate (R00760, EC 2.7.1.4). Catalysed by fructokinase: PSNIH1_09355, PSNIH1_p00125.
* Sucrose => Sucrose 6-phosphate. Sucrose + Protein N(pi)-phospho-L-histidine <=> Sucrose 6-phosphate + Protein histidine (R00811, EC 2.7.1.211). Catalysed by sucrose PTS system EIIBCA or EIIBC component: PSNIH1_p00150.
* Sucrose 6-phosphate => D-Fructose + D-Glucose 6-phosphate. Sucrose 6-phosphate + H2O <=> D-Fructose + D-Glucose 6-phosphate (R03921, EC 3.2.1.26). Catalysed by beta-fructofuranosidase: PSNIH1_p00155.
* beta-D-Glucoside => D-Glucose. beta-D-Glucoside + H2O <=> D-Glucose + ROH (R03527, EC 3.2.1.21). Catalysed by beta-glucosidase: PSNIH1_10685.

[Modules complete in this genome]
* Trehalose biosynthesis, D-glucose-1P => trehalose (M00565)
* Glycogen degradation, glycogen => glucose-6P (M00855)
* Glycogen biosynthesis, glucose-1P => glycogen/starch (M00854)
